Ascorbate and aldarate metabolism in Lactobacillus salivarius (strain CECT 5713)
Subsystem of Path2Models BMID000000142395, a genome-scale metabolic model of Lactobacillus salivarius (strain CECT 5713). It holds 1 reaction and 1 gene.
The model assigns no subsystems; reactions are grouped by the KEGG pathway of their KEGG reaction, so a group may be only a fragment of its pathway. Arrows are two-way because the pipeline did not curate directions.

1. UDP-glucose:NAD+ 6-oxidoreductase (MNXR24865_i), EC 1.1.1.22
   H2O + UDP-D-glucose(2-) + 2 NAD(+) ⇌ 3 H(+) + 2 NADH(2-) + UDP-alpha-D-glucuronate(3-)  (intracellular)
   Genes: HN6_00803